Unassigned in Streptococcus gallolyticus subsp. gallolyticus ATCC 43143
Subsystem of AGORA 1.03 Streptococcus gallolyticus subsp. gallolyticus ATCC 43143, a genome-scale metabolic model of Streptococcus gallolyticus subsp. gallolyticus ATCC 43143. It holds 4 reactions and 4 genes.

- proton + Oxaloacetate → carbon dioxide + pyruvate in the cytosol. Oxaloacetate Decarboxylase (EC 1.1.1.38, 1.1.1.40, 4.1.1.3), encoded by g.3836.peg.38.
- ATP + D-glycerate → 3-Phospho-D-glycerate + ADP + proton in the cytosol. ATP:(R)-Glycerate 3-Phosphotransferase Ec:2.7.1.31, encoded by g.3836.peg.176 or g.3836.peg.278.
- Isocitrate + Nicotinamide adenine dinucleotide phosphate ⇌ oxalatosuccinate(3-) + proton + Nicotinamide adenine dinucleotide phosphate - reduced in the cytosol. Isocitrate:NADP+ Oxidoreductase (Decarboxylating) Ec:1.1.1.42, encoded by g.3836.peg.1510.
- oxalatosuccinate(3-) + proton → 2-Oxoglutarate + carbon dioxide in the cytosol. Oxalosuccinate:NADP+ Oxidoreductase (Decarboxylating) Ec:1.1.1.42, encoded by g.3836.peg.1510.

Genes: g.3836.peg.38, g.3836.peg.1510, g.3836.peg.176, g.3836.peg.278